Cardiolipin Biosynthesis CL(10:0/19:0/i-20:0/i-21:0) (SMP0178949)

Organism: Homo sapiens
Category: Metabolite Pathway / Metabolic

Description
Cardiolipin (CL) is an important component of the inner mitochondrial membrane where it constitutes about 20% of the total lipid composition. It is essential for the optimal function of numerous enzymes that are involved in mitochondrial energy metabolism (Wikipedia). Cardiolipin biosynthesis occurs mainly in the mitochondria, but there also exists an alternative synthesis route for CDP-diacylglycerol that takes place in the endoplasmic reticulum. This second route may supplement this pathway. All membrane-localized enzymes are coloured dark green in the image. First, dihydroxyacetone phosphate (or glycerone phosphate) from glycolysis is used by the cytosolic enzyme glycerol-3-phosphate dehydrogenase [NAD(+)] to synthesize sn-glycerol 3-phosphate. Second, the mitochondrial outer membrane enzyme glycerol-3-phosphate acyltransferase esterifies an acyl-group to the sn-1 position of sn-glycerol 3-phosphate to form 1-acyl-sn-glycerol 3-phosphate (lysophosphatidic acid or LPA). Third, the enzyme 1-acyl-sn-glycerol-3-phosphate acyltransferase converts LPA into phosphatidic acid (PA or 1,2-diacyl-sn-glycerol 3-phosphate) by esterifying an acyl-group to the sn-2 position of the glycerol backbone. PA is then transferred to the inner mitochondrial membrane to continue cardiolipin synthesis. Fourth, magnesium-dependent phosphatidate cytidylyltransferase catalyzes the conversion of PA into CDP-diacylglycerol. Fifth, CDP-diacylglycerol--glycerol-3-phosphate 3-phosphatidyltransferase synthesizes phosphatidylglycerophosphate (PGP). Sixth, phosphatidylglycerophosphatase and protein-tyrosine phosphatase dephosphorylates PGP to form phosphatidylglycerol (PG). Last, cardiolipin synthase catalyzes the synthesis of cardiolipin by transferring a phosphatidyl group from a second CDP-diacylglycerol to PG. It requires a divalent metal cation cofactor.

Reactions among these elements
1. Dihydroxyacetone phosphate + NADH => Glycerol 3-phosphate + NAD; enzyme: Glycerol-3-phosphate dehydrogenase [NAD(+)], cytoplasmic (GPD1)
2. Decanoyl-CoA + Glycerol 3-phosphate => Coenzyme A + LysoPA(10:0/0:0); enzyme: Glycerol-3-phosphate acyltransferase (GPAM), glycerol-3-phosphate acyltransferase
3. LysoPA(10:0/0:0) + Nonadecanoyl-CoA => Coenzyme A + PA(10:0/19:0); enzyme: 1-Acyl-sn-glycerol-3-phosphate acyltransferase epsilon

Proteins
Glycerol-3-phosphate dehydrogenase [NAD(+)], cytoplasmic (GPD1, P21695); 1-Acyl-sn-glycerol-3-phosphate acyltransferase epsilon (AGPAT5, Q9NUQ2); Phosphatidate cytidylyltransferase 2 (CDS2, O95674); CDP-diacylglycerol--glycerol-3-phosphate 3-phosphatidyltransferase, mitochondrial (PGS1, Q32NB8); Phosphatidylglycerophosphatase and protein-tyrosine phosphatase 1 (PTPMT1, Q8WUK0); Cardiolipin synthase (CRLS1, Q9UJA2); Glycerol-3-phosphate acyltransferase

Genes in the diagram
GPAM

Metabolites
CDP-DG(i-20:0/i-21:0); Coenzyme A; Cytidine monophosphate; Cytidine triphosphate; Decanoyl-CoA; Dihydroxyacetone phosphate; Glycerol 3-phosphate; Hydrogen Ion; LysoPA(10:0/0:0); NAD; NADH; Nonadecanoyl-CoA; PA(10:0/19:0); PG(16:0/16:0); Phosphate; Pyrophosphate; Water

References
PMID 16678169, PMID 21173190, PMID 22409430, PMID 16460752, PMID 24549054, PMID 7772607, PMID 14702039, PMID 17974005